reduced_model_S23 (LewisLabUCSD/iCHO3K): FATTY ACID METABOLISM (part 4 of 8)
Organism: an organism or community that the file does not name
1427 reactions and 129 genes.

565. Very-Long-Chain (3R)-3-Hydroxyacyl Coenzyme A Dehydratase
   3(s)-hydroxy-9-cis-eicosenoyl coenzyme a -> h2o + trans,cis-2,9-eicosadienoyl coenzyme a  (cytosol)
   Genes: Hacd3 or Higd2a or Hacd1 or Hacd4 or Hacd2

566. Very-Long-Chain Enoyl Coenzyme A Reductase
   H+ + NADPH + trans,cis-2,9-eicosadienoyl coenzyme a -> NADP+ + 9z-eicosenoyl coenzyme a  (cytosol)
   Genes: Tecr or Tecrl

567. Long-Chain-Fatty-Acid Coenzyme A Ligase
   atp c10h12n5o13p3 + CoA + 9z-eicosenoic acid <-> amp c10h12n5o7p + diphosphate + 9z-eicosenoyl coenzyme a  (cytosol)
   Genes: Acsl4 or Acsbg1 or Acsl3 or Acsbg2 or Slc27a2 or Acsl1 or Acsl6 or Acsl5

568. Palmitoyl Coenzyme A Hydrolase
   h2o + 9z-eicosenoyl coenzyme a -> H+ + CoA + 9z-eicosenoic acid  (cytosol)
   Genes: LOC100753222 or LOC100753824 or Acot7 or Baat or LOC100756541 or Them5 or Them4 or LOC100772859 or LOC100773433 or LOC118238884

569. Very-Long-Chain 3-Oxoacyl Coenzyme A Synthase
   H+ + malonyl coa c24h33n7o19p3s + 9z-eicosenoyl coenzyme a -> co2 + CoA + 3-oxo-11cis-docosenoyl coenzyme a  (cytosol)
   Genes: Elovl5 or Elovl1 or Elovl4 or Elovl3 or Elovl7 or LOC100763438 or Elovl2

570. Very-Long-Chain 3-Oxoacyl Coenzyme A Reductase
   H+ + NADPH + 3-oxo-11cis-docosenoyl coenzyme a -> NADP+ + 3(s)-hydroxy-11cis-docosenoyl coenzyme a  (cytosol)
   Genes: Hsd17b12

571. Very-Long-Chain (3R)-3-Hydroxyacyl Coenzyme A Dehydratase
   3(s)-hydroxy-11cis-docosenoyl coenzyme a -> h2o + trans,cis-2,11-docosadienoyl coenzyme a  (cytosol)
   Genes: Hacd3 or Higd2a or Hacd1 or Hacd4 or Hacd2

572. Very-Long-Chain Enoyl Coenzyme A Reductase
   H+ + NADPH + trans,cis-2,11-docosadienoyl coenzyme a -> NADP+ + 11z-docosenoyl coenzyme a  (cytosol)
   Genes: Tecr or Tecrl

573. Long-Chain-Fatty-Acid Coenzyme A Ligase
   atp c10h12n5o13p3 + CoA + 11z-docosenoic acid <-> amp c10h12n5o7p + diphosphate + 11z-docosenoyl coenzyme a  (cytosol)
   Genes: Acsl4 or Acsbg1 or Acsl3 or Acsbg2 or Slc27a2 or Acsl1 or Acsl6 or Acsl5

574. Palmitoyl Coenzyme A Hydrolase
   h2o + 11z-docosenoyl coenzyme a -> H+ + CoA + 11z-docosenoic acid  (cytosol)
   Genes: LOC100753222 or LOC100753824 or Acot7 or Baat or LOC100756541 or Them5 or Them4 or LOC100772859 or LOC100773433 or LOC118238884

575. acyl-CoA thioesterase (C18:0)
   h2o + stearoyl-coa (n-c18:0coa) -> H+ + CoA + octadecanoate (n-c18:0)  (cytosol)
   Genes: Acot7 or Acot11 or Acot13 or LOC100773433

576. C180 fatty acid activation
   atp c10h12n5o13p3 + CoA + octadecanoate (n-c18:0) -> amp c10h12n5o7p + diphosphate + stearoyl-coa (n-c18:0coa)  (cytosol)
   Genes: Acsl1 or Acsl3 or Acsbg1 or Acsl4 or Acsl6 or LOC100772169 or Acsbg2 or Acsl5 or LOC100773414 or Slc27a3

577. RE0565, EC 2.3.1.199
   H+ + stearoyl-coa (n-c18:0coa) + malonyl coa c24h33n7o19p3s -> co2 + CoA + 3-oxoicosanoyl-coa(4-)  (cytosol)
   Genes: Elovl4 or LOC100763438 or Elovl5 or Elovl2

578. RE0566
   H+ + NADPH + 3-oxoicosanoyl-coa(4-) <-> NADP+ + 3-hydroxyeicosanoyl-coa (4-)  (cytosol)

579. RE0567
   3-hydroxyeicosanoyl-coa (4-) <-> h2o + trans-2-icosenoyl-CoA(4-)  (cytosol)

580. RE0568
   H+ + NADPH + trans-2-icosenoyl-CoA(4-) <-> NADP+ + arachidyl coenzyme a  (cytosol)
   Genes: Rpl14

581. RE0569
   H+ + arachidyl coenzyme a + malonyl coa c24h33n7o19p3s -> co2 + CoA + 3-oxodocosanoyl-coa(4-)  (cytosol)
   Genes: Elovl4 or LOC100763438 or Elovl5 or Elovl2

582. RE0570, EC 1.1.1.330
   H+ + NADPH + 3-oxodocosanoyl-coa(4-) <-> NADP+ + 3-hydroxydocosanoyl-coa (4-)  (cytosol)

583. RE0571, EC 4.2.1.134
   3-hydroxydocosanoyl-coa (4-) <-> h2o + (2e)-docosenoyl coenzyme a  (cytosol)

584. Very-Long-Chain Enoyl Coenzyme A Reductase
   H+ + NADPH + (2e)-docosenoyl coenzyme a -> NADP+ + docosanoyl coenzyme a  (cytosol)
   Genes: Tecr or Tecrl

585. Very-Long-Chain 3-Oxoacyl Coenzyme A Synthase
   H+ + malonyl coa c24h33n7o19p3s + docosanoyl coenzyme a -> co2 + CoA + 3-oxotetracosanoyl-coa  (cytosol)
   Genes: Elovl5 or Elovl1 or Elovl4 or Elovl3 or Elovl7 or LOC100763438 or Elovl2

586. RE0574, EC 1.1.1.330
   H+ + NADPH + 3-oxotetracosanoyl-coa <-> NADP+ + 3-hydroxytetracosanoyl-coa  (cytosol)

587. RE0575
   3-hydroxytetracosanoyl-coa <-> h2o + (2e)-tetracosenoyl-coa  (cytosol)

588. RE0576
   H+ + NADPH + (2e)-tetracosenoyl-coa <-> NADP+ + Lignoceroyl coenzyme A  (cytosol)

589. Very-Long-Chain 3-Oxoacyl Coenzyme A Synthase
   H+ + Lignoceroyl coenzyme A + malonyl coa c24h33n7o19p3s -> co2 + CoA + 3-oxohexacosyl coenzyme a  (cytosol)
   Genes: Elovl5 or Elovl1 or Elovl4 or Elovl3 or Elovl7 or LOC100763438 or Elovl2

590. Very-Long-Chain 3-Oxoacyl Coenzyme A Reductase
   H+ + NADPH + 3-oxohexacosyl coenzyme a -> NADP+ + 3-hydroxyhexacosanoyl coenzyme a  (cytosol)
   Genes: Hsd17b12

591. Very-Long-Chain (3R)-3-Hydroxyacyl Coenzyme A Dehydratase
   3-hydroxyhexacosanoyl coenzyme a -> h2o + (2e)-hexacosenoyl coenzyme a  (cytosol)
   Genes: Hacd3 or Higd2a or Hacd1 or Hacd4 or Hacd2

592. Very-Long-Chain Enoyl Coenzyme A Reductase
   H+ + NADPH + (2e)-hexacosenoyl coenzyme a -> NADP+ + hexacosanoyl coa n c260coa c47h82n7o17p3s  (cytosol)
   Genes: Tecr or Tecrl

593. fatty-acid--CoA ligase (n-C26:0)
   atp c10h12n5o13p3 + CoA + Hexacosanoic acid <-> amp c10h12n5o7p + diphosphate + hexacosanoyl coa n c260coa c47h82n7o17p3s  (cytosol)
   Genes: Slc27a5

594. Palmitoyl Coenzyme A Hydrolase
   h2o + hexacosanoyl coa n c260coa c47h82n7o17p3s -> H+ + CoA + Hexacosanoic acid  (cytosol)
   Genes: LOC100753222 or LOC100753824 or Acot7 or Baat or LOC100756541 or Them5 or Them4 or LOC100772859 or LOC100773433 or LOC118238884

595. acyl-CoA thioesterase (C24:0)
   h2o + Lignoceroyl coenzyme A -> H+ + CoA + lignoceric acid  (cytosol)
   Genes: Acot7 or Acot11 or Acot13 or LOC100773433 or Acot6

596. fatty-acid--CoA ligase
   atp c10h12n5o13p3 + CoA + lignoceric acid -> amp c10h12n5o7p + diphosphate + Lignoceroyl coenzyme A  (cytosol)
   Genes: Acsf3 or Slc27a1 or Acsbg2 or LOC100773414 or Slc27a2 or Slc27a3 or Slc27a4 or Slc27a5 or Slc27a6

597. acyl-CoA thioesterase (C22:0)
   h2o + docosanoyl coenzyme a -> H+ + CoA + behenate, docosanoate  (cytosol)
   Genes: Acot7 or Acot11 or Acot13 or LOC100773433 or Acot6

598. acyl-CoA thioesterase (C20:0)
   h2o + arachidyl coenzyme a -> H+ + CoA + arachidic acid  (cytosol)
   Genes: Acot7 or Acot13 or LOC100773433

599. fatty-acid--CoA ligase
   atp c10h12n5o13p3 + CoA + arachidic acid -> amp c10h12n5o7p + diphosphate + arachidyl coenzyme a  (cytosol)
   Genes: Acsl1 or Acsl3 or Acsl4 or Acsl5 or Acsl6 or Acsbg2 or LOC100773414

600. RE3110
   H+ + stearidonyl coenzyme a + malonyl coa c24h33n7o19p3s -> co2 + CoA + 3-oxo-eicosa-8,11,14,17-all-cis-tetraenoyl-coa  (cytosol)
   Genes: Elovl4 or LOC100763438 or Elovl5 or Elovl2

601. RE3112
   H+ + NADPH + 3-oxo-eicosa-8,11,14,17-all-cis-tetraenoyl-coa <-> NADP+ + 3(s)-hydroxy-all-cis-8,11,14,17-eicosatetraenoyl-coa  (cytosol)

602. RE3113
   3(s)-hydroxy-all-cis-8,11,14,17-eicosatetraenoyl-coa <-> h2o + eicosa-2e,8z,11z,14z,17z-pentaenoyl-coa  (cytosol)

603. RE3106
   H+ + NADPH + eicosa-2e,8z,11z,14z,17z-pentaenoyl-coa <-> NADP+ + eicosatetranoyl coenzyme a  (cytosol)

604. Palmitoyl Coenzyme A Hydrolase
   h2o + eicosatetranoyl coenzyme a -> H+ + CoA + eicosatetranoic acid  (cytosol)
   Genes: LOC100753222 or LOC100753824 or Acot7 or Baat or LOC100756541 or Them5 or Them4 or LOC100772859 or LOC100773433 or LOC118238884

605. fatty-acid--CoA ligase
   atp c10h12n5o13p3 + CoA + eicosatetranoic acid -> amp c10h12n5o7p + diphosphate + eicosatetranoyl coenzyme a  (cytosol)
   Genes: Acsl1 or Acsl3 or Acsl4 or Acsl5 or Acsl6 or Acsbg1 or Slc27a6

606. HMR 2484
   H+ + o2 + NADPH + eicosatetranoyl coenzyme a -> 2 h2o + NADP+ + timnodonyl coenzyme a  (cytosol)
   Genes: Fads2 or Fads1 or Fads3

607. Palmitoyl Coenzyme A Hydrolase
   h2o + timnodonyl coenzyme a -> H+ + CoA + 5,8,11,14,17-eicosapentenoic acid  (cytosol)
   Genes: LOC100753222 or LOC100753824 or Acot7 or Baat or LOC100756541 or Them5 or Them4 or LOC100772859 or LOC100773433 or LOC118238884

608. fatty-acid--CoA ligase
   atp c10h12n5o13p3 + CoA + 5,8,11,14,17-eicosapentenoic acid -> amp c10h12n5o7p + diphosphate + timnodonyl coenzyme a  (cytosol)
   Genes: Acsl1 or Acsl3 or Acsl4 or Acsl5 or Acsl6 or Acsbg1 or Slc27a6

609. RE3120
   H+ + timnodonyl coenzyme a + malonyl coa c24h33n7o19p3s -> co2 + CoA + 3-oxo-docosa-7,10,13,16,19-all-cis-pentaenoyl-coa  (cytosol)
   Genes: Elovl4 or LOC100763438 or Elovl5 or Elovl2

610. RE3121
   H+ + NADPH + 3-oxo-docosa-7,10,13,16,19-all-cis-pentaenoyl-coa <-> NADP+ + 3(s)-hydroxy-docosa-7,10,13,16,19-all-cis-pentaenoyl-coa  (cytosol)

611. RE3122
   3(s)-hydroxy-docosa-7,10,13,16,19-all-cis-pentaenoyl-coa <-> h2o + 2-trans-7,10,13,16,19-all-cis-docosahexaenoyl-coa  (cytosol)

612. RE3119
   H+ + NADPH + 2-trans-7,10,13,16,19-all-cis-docosahexaenoyl-coa <-> NADP+ + clupanodonyl coa  (cytosol)

613. Palmitoyl Coenzyme A Hydrolase
   h2o + clupanodonyl coa -> H+ + CoA + clupanodonic acid  (cytosol)
   Genes: LOC100753222 or LOC100753824 or Acot7 or Baat or LOC100756541 or Them5 or Them4 or LOC100772859 or LOC100773433 or LOC118238884

614. fatty-acid--CoA ligase
   atp c10h12n5o13p3 + CoA + clupanodonic acid -> amp c10h12n5o7p + diphosphate + clupanodonyl coa  (cytosol)
   Genes: Acsl1 or Acsl3 or Slc27a2 or Slc27a2 or Acsl4 or Acsl6 or LOC100772169 or Acsbg2 or Acsl5 or LOC100773414

615. Prostaglandin-Endoperoxide Synthase
   H+ + 2 o2 + NADPH + 5,8,11,14,17-eicosapentenoic acid -> h2o + NADP+ + pgh3  (cytosol)
   Genes: Ptgs2 or Ptgs1 or Tbcb

616. RE3170
   H+ + eicosatetranoyl coenzyme a + malonyl coa c24h33n7o19p3s -> co2 + CoA + 3-oxo-docosa-10,13,16,19-all-cis-tetraenoyl-coa  (cytosol)
   Genes: Elovl4 or LOC100763438 or Elovl5 or Elovl2

617. RE3171
   H+ + NADPH + 3-oxo-docosa-10,13,16,19-all-cis-tetraenoyl-coa <-> NADP+ + 3(s)-hydroxy-docosa-10,13,16,19-all-cis-tetraenoyl-coa  (cytosol)

618. RE3172
   3(s)-hydroxy-docosa-10,13,16,19-all-cis-tetraenoyl-coa <-> h2o + trans,cis,cis,cis,cis-2,10,13,16,19-docosapentaenoyl-coa  (cytosol)

619. RE3169
   H+ + NADPH + trans,cis,cis,cis,cis-2,10,13,16,19-docosapentaenoyl-coa <-> NADP+ + all-cis-10,13,16,19-docosatetraenoyl-coa  (cytosol)

620. Long-Chain-Fatty-Acid Coenzyme A Ligase
   atp c10h12n5o13p3 + CoA + 10z,13z,16z,19z-docosatetraenoic acid <-> amp c10h12n5o7p + diphosphate + all-cis-10,13,16,19-docosatetraenoyl-coa  (cytosol)
   Genes: Acsl4 or Acsbg1 or Acsl3 or Acsbg2 or Slc27a2 or Acsl1 or Acsl6 or Acsl5

621. Palmitoyl Coenzyme A Hydrolase
   h2o + all-cis-10,13,16,19-docosatetraenoyl-coa -> H+ + CoA + 10z,13z,16z,19z-docosatetraenoic acid  (cytosol)
   Genes: LOC100753222 or LOC100753824 or Acot7 or Baat or LOC100756541 or Them5 or Them4 or LOC100772859 or LOC100773433 or LOC118238884

622. RE3174
   H+ + malonyl coa c24h33n7o19p3s + all-cis-10,13,16,19-docosatetraenoyl-coa -> co2 + CoA + 3-oxo-tetracosa-12,15,18,21-all-cis-tetraenoyl-coa  (cytosol)
   Genes: Elovl4 or LOC100763438 or Elovl5 or Elovl2

623. Very-Long-Chain 3-Oxoacyl Coenzyme A Synthase
   H+ + (9Z,12Z,15Z-Octadecatrienoyl) coenzyme A + malonyl coa c24h33n7o19p3s -> co2 + CoA + 3-oxoeicosa-cis,cis,cis-11,14,17-trienoyl coenzyme a  (cytosol)
   Genes: Elovl5 or Elovl1 or Elovl4 or Elovl3 or Elovl7 or LOC100763438 or Elovl2

624. Very-Long-Chain 3-Oxoacyl Coenzyme A Reductase
   H+ + NADPH + 3-oxoeicosa-cis,cis,cis-11,14,17-trienoyl coenzyme a -> NADP+ + (3s)-hydroxy-eicosa-cis,cis,cis-11,14,17-trienoyl coenzyme a  (cytosol)
   Genes: Hsd17b12

625. Very-Long-Chain (3R)-3-Hydroxyacyl Coenzyme A Dehydratase
   (3s)-hydroxy-eicosa-cis,cis,cis-11,14,17-trienoyl coenzyme a -> h2o + trans,cis,cis,cis-2,11,14,17-eicosatetraenoyl coenzyme a  (cytosol)
   Genes: Hacd3 or Higd2a or Hacd1 or Hacd4 or Hacd2

626. Very-Long-Chain Enoyl Coenzyme A Reductase
   H+ + NADPH + trans,cis,cis,cis-2,11,14,17-eicosatetraenoyl coenzyme a -> NADP+ + 11z,14z,17z-eicosatrienoyl coenzyme a  (cytosol)
   Genes: Tecr or Tecrl

627. Long-Chain-Fatty-Acid Coenzyme A Ligase
   atp c10h12n5o13p3 + CoA + 11z,14z,17z-eicosatrienoic acid <-> amp c10h12n5o7p + diphosphate + 11z,14z,17z-eicosatrienoyl coenzyme a  (cytosol)
   Genes: Acsl4 or Acsbg1 or Acsl3 or Acsbg2 or Slc27a2 or Acsl1 or Acsl6 or Acsl5

628. Palmitoyl Coenzyme A Hydrolase
   h2o + 11z,14z,17z-eicosatrienoyl coenzyme a -> H+ + CoA + 11z,14z,17z-eicosatrienoic acid  (cytosol)
   Genes: LOC100753222 or LOC100753824 or Acot7 or Baat or LOC100756541 or Them5 or Them4 or LOC100772859 or LOC100773433 or LOC118238884

629. Very-Long-Chain 3-Oxoacyl Coenzyme A Synthase
   H+ + malonyl coa c24h33n7o19p3s + 11z,14z,17z-eicosatrienoyl coenzyme a -> co2 + CoA + 3-oxo-docosa-13,16,19-all-cis-trienoyl coenzyme a  (cytosol)
   Genes: Elovl5 or Elovl1 or Elovl4 or Elovl3 or Elovl7 or LOC100763438 or Elovl2

630. Very-Long-Chain 3-Oxoacyl Coenzyme A Reductase
   H+ + NADPH + 3-oxo-docosa-13,16,19-all-cis-trienoyl coenzyme a -> NADP+ + 3(s)-hydroxy-docosa-13,16,19-all-cis-trienoyl coenzyme a  (cytosol)
   Genes: Hsd17b12

631. Very-Long-Chain (3R)-3-Hydroxyacyl Coenzyme A Dehydratase
   3(s)-hydroxy-docosa-13,16,19-all-cis-trienoyl coenzyme a -> h2o + trans,cis,cis,cis-2,13,16,19-docosatetraenoyl coenzyme a  (cytosol)
   Genes: Hacd3 or Higd2a or Hacd1 or Hacd4 or Hacd2

632. Very-Long-Chain Enoyl Coenzyme A Reductase
   H+ + NADPH + trans,cis,cis,cis-2,13,16,19-docosatetraenoyl coenzyme a -> NADP+ + 13z,16z,19z-docosatrienoyl coenzyme a  (cytosol)
   Genes: Tecr or Tecrl

633. Long-Chain-Fatty-Acid Coenzyme A Ligase
   atp c10h12n5o13p3 + CoA + 13z,16z,19z-docosatrienoic acid <-> amp c10h12n5o7p + diphosphate + 13z,16z,19z-docosatrienoyl coenzyme a  (cytosol)
   Genes: Acsl4 or Acsbg1 or Acsl3 or Acsbg2 or Slc27a2 or Acsl1 or Acsl6 or Acsl5

634. Palmitoyl Coenzyme A Hydrolase
   h2o + 13z,16z,19z-docosatrienoyl coenzyme a -> H+ + CoA + 13z,16z,19z-docosatrienoic acid  (cytosol)
   Genes: LOC100753222 or LOC100753824 or Acot7 or Baat or LOC100756541 or Them5 or Them4 or LOC100772859 or LOC100773433 or LOC118238884

635. acyl-coenzyme A thioesterase (n-C18:1CoA)
   h2o + cis-vaccenoyl CoA -> H+ + CoA + vaccenic acid  (cytosol)
   Genes: Acot7 or Acot11 or Acot13 or Acot12 or Them4

636. fatty-acid--CoA ligase (n-C18:12)
   atp c10h12n5o13p3 + CoA + vaccenic acid -> amp c10h12n5o7p + diphosphate + cis-vaccenoyl CoA  (cytosol)
   Genes: Acsl1 or Acsl3 or Acsbg1 or Acsl4 or Acsl6 or LOC100772169 or Acsbg2 or Acsl5 or LOC100773414 or Slc27a3

637. Very-Long-Chain 3-Oxoacyl Coenzyme A Synthase
   H+ + cis-vaccenoyl CoA + malonyl coa c24h33n7o19p3s -> co2 + CoA + (13Z)-3-oxoicosenoyl-CoA(4-)  (cytosol)
   Genes: Elovl5 or Elovl1 or Elovl4 or Elovl3 or Elovl7 or LOC100763438 or Elovl2

638. Very-Long-Chain 3-Oxoacyl Coenzyme A Reductase
   H+ + NADPH + (13Z)-3-oxoicosenoyl-CoA(4-) -> NADP+ + 3(s)-hydroxy-13-cis-eicosenoyl coenzyme a  (cytosol)
   Genes: Hsd17b12

639. Very-Long-Chain (3R)-3-Hydroxyacyl Coenzyme A Dehydratase
   3(s)-hydroxy-13-cis-eicosenoyl coenzyme a -> h2o + trans,cis-2,13-eicosadienoyl coenzyme a  (cytosol)
   Genes: Hacd3 or Higd2a or Hacd1 or Hacd4 or Hacd2

640. Very-Long-Chain Enoyl Coenzyme A Reductase
   H+ + NADPH + trans,cis-2,13-eicosadienoyl coenzyme a -> NADP+ + 13z-eicosenoyl coenzyme a  (cytosol)
   Genes: Tecr or Tecrl

641. Long-Chain-Fatty-Acid Coenzyme A Ligase
   atp c10h12n5o13p3 + CoA + 13z-eicosenoic acid <-> amp c10h12n5o7p + diphosphate + 13z-eicosenoyl coenzyme a  (cytosol)
   Genes: Acsl4 or Acsbg1 or Acsl3 or Acsbg2 or Slc27a2 or Acsl1 or Acsl6 or Acsl5

642. Palmitoyl Coenzyme A Hydrolase
   h2o + 13z-eicosenoyl coenzyme a -> H+ + CoA + 13z-eicosenoic acid  (cytosol)
   Genes: LOC100753222 or LOC100753824 or Acot7 or Baat or LOC100756541 or Them5 or Them4 or LOC100772859 or LOC100773433 or LOC118238884

643. Fatty-Acyl Coenzyme A Synthase (N-C16:0CoA), EC 2.3.1.86
   3 H+ + 2 NADPH + malonyl coa c24h33n7o19p3s + tetradecanoyl-coa (n-c14:0coa) -> h2o + co2 + 2 NADP+ + CoA + palmitoyl-coa (n-c16:0coa)  (cytosol)
   Genes: Fasn or ((Fasn and LOC100763438) and Elovl5 and Elovl2)

644. acyl-CoA thioesterase (C16:0)
   h2o + palmitoyl-coa (n-c16:0coa) -> H+ + CoA + hexadecanoate (n-c16:0)  (cytosol)
   Genes: Acot7 or Acot11 or Acot13 or Acot12 or Them4

645. C160 fatty acid activation
   atp c10h12n5o13p3 + CoA + hexadecanoate (n-c16:0) -> amp c10h12n5o7p + diphosphate + palmitoyl-coa (n-c16:0coa)  (cytosol)
   Genes: Acsl1 or Acsl3 or Acsbg1 or Acsl4 or Acsl6 or LOC100772169 or Acsbg2 or Acsl5 or LOC100773414 or Slc27a3

646. Fatty-Acyl Coenzyme A Synthase (N-C18:0CoA), EC 2.3.1.86
   3 H+ + 2 NADPH + palmitoyl-coa (n-c16:0coa) + malonyl coa c24h33n7o19p3s -> h2o + co2 + 2 NADP+ + CoA + stearoyl-coa (n-c18:0coa)  (cytosol)
   Genes: Fasn or ((Fasn and LOC100763438) and Elovl5 and Elovl2)

647. GapFill-R07758
   H+ + palmitoyl-coa (n-c16:0coa) + malonyl coa c24h33n7o19p3s <-> co2 + CoA + 3-oxooctadecanoyl-coa(4-)  (cytosol)
   Genes: LOC100763438 or Elovl1 or Elovl7

648. Very-Long-Chain 3-Oxoacyl Coenzyme A Synthase
   H+ + palmitoyl-coa (n-c16:0coa) + malonyl coa c24h33n7o19p3s -> co2 + CoA + 3-oxooctadecanoyl-coa(4-)  (cytosol)
   Genes: Elovl5 or Elovl1 or Elovl4 or Elovl3 or Elovl7 or LOC100763438 or Elovl2

649. BiGGRxn48
   H+ + o2 + NADPH + palmitoyl-coa (n-c16:0coa) <-> 2 h2o + NADP+ + hexadec-2-enoyl-CoA  (cytosol)
   Genes: LOC100751184 or Scd5

650. fatty-acid--CoA ligase (hexadecenoate)
   atp c10h12n5o13p3 + CoA + hexadecenoate (n-c16:1) <-> amp c10h12n5o7p + diphosphate + hexadec-2-enoyl-CoA  (cytosol)
   Genes: Acsl1 or Acsl3 or Acsbg1 or Acsl4 or Acsl6 or LOC100772169 or Acsbg2 or Acsl5 or LOC100773414 or Slc27a3

651. acyl-CoA thioesterase (C16:1)
   h2o + hexadec-2-enoyl-CoA -> H+ + CoA + hexadecenoate (n-c16:1)  (cytosol)
   Genes: Acot7 or Acot11 or Acot13 or LOC100773433

652. EC:6.2.1.3
   atp c10h12n5o13p3 + CoA + hexadecenoate (n-c16:1) -> amp c10h12n5o7p + diphosphate + trans-hexadec-2-enoyl-coa  (cytosol)
   Genes: Acsl4 or Acsl3 or Acsbg2 or Slc27a2 or Acsl1 or Acsl6 or Acsl5

653. RE3241
   H+ + hexadec-2-enoyl-CoA + malonyl coa c24h33n7o19p3s -> co2 + CoA + 3-oxo-(9Z)-octadecenoyl-CoA  (cytosol)
   Genes: Elovl4 or LOC100763438 or Elovl5 or Elovl2

654. RE3242
   H+ + NADPH + 3-oxo-(9Z)-octadecenoyl-CoA <-> NADP+ + (S)-3-hyroxy-(9Z)-octadecenoyl-CoA  (cytosol)

655. RE3243
   (S)-3-hyroxy-(9Z)-octadecenoyl-CoA <-> h2o + (2E,9Z)-octadecadienoyl-CoA(4-)  (cytosol)

656. RE3244
   H+ + NADPH + (2E,9Z)-octadecadienoyl-CoA(4-) <-> NADP+ + octadecenoyl-coa (n-c18:1coa)  (cytosol)

657. HMR 2359
   H+ + o2 + NADPH + octadecenoyl-coa (n-c18:1coa) -> 2 h2o + NADP+ + 6Z,9Z-octadecadienoyl-CoA  (cytosol)
   Genes: Fads2 or Fads1 or Fads3

658. acyl-CoA thioesterase (C18:22)
   h2o + 6Z,9Z-octadecadienoyl-CoA -> H+ + CoA + linoelaidic acid (all trans c18:2)  (cytosol)
   Genes: Acot7 or Acot11 or Acot13 or LOC100773433

659. fatty-acid--CoA ligase
   atp c10h12n5o13p3 + CoA + linoelaidic acid (all trans c18:2) -> amp c10h12n5o7p + diphosphate + 6Z,9Z-octadecadienoyl-CoA  (cytosol)
   Genes: Acsl1 or Acsl3 or Acsbg1 or Acsl4 or Acsl6 or LOC100772169 or Acsbg2 or Acsl5 or LOC100773414 or Slc27a3

660. Very-Long-Chain 3-Oxoacyl Coenzyme A Synthase
   H+ + malonyl coa c24h33n7o19p3s + 6Z,9Z-octadecadienoyl-CoA -> co2 + CoA + 3-oxo-eicosadienoyl coenzyme a  (cytosol)
   Genes: Elovl5 or Elovl1 or Elovl4 or Elovl3 or Elovl7 or LOC100763438 or Elovl2

661. Very-Long-Chain 3-Oxoacyl Coenzyme A Reductase
   H+ + NADPH + 3-oxo-eicosadienoyl coenzyme a -> NADP+ + 3(s)-hydroxy-3-oxo-eicosadienoyl coenzyme a  (cytosol)
   Genes: Hsd17b12

662. Very-Long-Chain (3R)-3-Hydroxyacyl Coenzyme A Dehydratase
   3(s)-hydroxy-3-oxo-eicosadienoyl coenzyme a -> h2o + trans,cis-2,8,11-eicosatrienoyl coenzyme a  (cytosol)
   Genes: Hacd3 or Higd2a or Hacd1 or Hacd4 or Hacd2

663. Very-Long-Chain Enoyl Coenzyme A Reductase
   H+ + NADPH + trans,cis-2,8,11-eicosatrienoyl coenzyme a -> NADP+ + 8z,11z-eicosadienoyl coenzyme a  (cytosol)
   Genes: Tecr or Tecrl

664. Long-Chain-Fatty-Acid Coenzyme A Ligase
   atp c10h12n5o13p3 + CoA + 8z,11z-eicosadienoic acid <-> amp c10h12n5o7p + diphosphate + 8z,11z-eicosadienoyl coenzyme a  (cytosol)
   Genes: Acsl4 or Acsbg1 or Acsl3 or Acsbg2 or Slc27a2 or Acsl1 or Acsl6 or Acsl5

665. Palmitoyl Coenzyme A Hydrolase
   h2o + 8z,11z-eicosadienoyl coenzyme a -> H+ + CoA + 8z,11z-eicosadienoic acid  (cytosol)
   Genes: LOC100753222 or LOC100753824 or Acot7 or Baat or LOC100756541 or Them5 or Them4 or LOC100772859 or LOC100773433 or LOC118238884

666. HMR 2365
   H+ + o2 + NADPH + 8z,11z-eicosadienoyl coenzyme a -> 2 h2o + NADP+ + 5z,8z,11z-eicosatrienoyl coenzyme a  (cytosol)
   Genes: Fads2 or Fads1 or Fads3

667. Long-Chain-Fatty-Acid Coenzyme A Ligase
   atp c10h12n5o13p3 + CoA + 5z,8z,11z-eicosatrienoic acid <-> amp c10h12n5o7p + H+ + diphosphate + 5z,8z,11z-eicosatrienoyl coenzyme a  (cytosol)
   Genes: Acsl4 or Acsbg1 or Acsl3 or Acsbg2 or Slc27a2 or Acsl1 or Acsl6 or Acsl5

668. Palmitoyl Coenzyme A Hydrolase
   h2o + 5z,8z,11z-eicosatrienoyl coenzyme a -> CoA + 5z,8z,11z-eicosatrienoic acid  (cytosol)
   Genes: LOC100753222 or LOC100753824 or Acot7 or Baat or LOC100756541 or Them5 or Them4 or LOC100772859 or LOC100773433 or LOC118238884

669. RE3224
   H+ + octadecenoyl-coa (n-c18:1coa) + malonyl coa c24h33n7o19p3s -> co2 + CoA + (11Z)-3-oxoicosa-11-enoyl-CoA  (cytosol)
   Genes: Elovl4 or LOC100763438 or Elovl5 or Elovl2

670. RE3227
   H+ + NADPH + (11Z)-3-oxoicosa-11-enoyl-CoA <-> NADP+ + 3(s)-hydroxy-11-cis-eicosenoyl-coa  (cytosol)

671. RE3228
   3(s)-hydroxy-11-cis-eicosenoyl-coa <-> h2o + trans,cis-2,11-eicosadienoyl-coa  (cytosol)

672. RE3229
   H+ + NADPH + trans,cis-2,11-eicosadienoyl-coa <-> NADP+ + 11-cis-eicosenoyl-coa  (cytosol)

673. Long-Chain-Fatty-Acid Coenzyme A Ligase
   atp c10h12n5o13p3 + CoA + 11-cis-eicosenoate <-> amp c10h12n5o7p + diphosphate + 11-cis-eicosenoyl-coa  (cytosol)
   Genes: Acsl4 or Acsbg1 or Acsl3 or Acsbg2 or Slc27a2 or Acsl1 or Acsl6 or Acsl5

674. RE3225
   H+ + malonyl coa c24h33n7o19p3s + 11-cis-eicosenoyl-coa -> co2 + CoA + 3-oxo-13cis-docosenoyl-coa  (cytosol)
   Genes: Elovl4 or LOC100763438 or Elovl5 or Elovl2

675. RE3230
   H+ + NADPH + 3-oxo-13cis-docosenoyl-coa <-> NADP+ + 3(s)-hydroxy-13cis-docosenoyl-coa  (cytosol)

676. RE3231
   3(s)-hydroxy-13cis-docosenoyl-coa <-> h2o + trans,cis-2,13-docosadienoyl-coa  (cytosol)

677. RE3232
   H+ + NADPH + trans,cis-2,13-docosadienoyl-coa <-> NADP+ + Docosenoyl-CoA  (cytosol)

678. RE3226
   H+ + Docosenoyl-CoA + malonyl coa c24h33n7o19p3s -> co2 + CoA + 3-oxo-cis-15-tetracosaenoyl-coa  (cytosol)
   Genes: Elovl4 or LOC100763438 or Elovl5 or Elovl2

679. RE3234
   H+ + NADPH + 3-oxo-cis-15-tetracosaenoyl-coa <-> NADP+ + 3(s)-hydroxy-cis-15-tetracosaenoyl-coa  (cytosol)

680. RE3235
   3(s)-hydroxy-cis-15-tetracosaenoyl-coa <-> h2o + trans,cis-2,15-tetracosadienoyl-coa  (cytosol)

681. RE3236
   H+ + NADPH + trans,cis-2,15-tetracosadienoyl-coa <-> NADP+ + nervonyl coenzyme a  (cytosol)

682. Very-Long-Chain 3-Oxoacyl Coenzyme A Synthase
   H+ + nervonyl coenzyme a + malonyl coa c24h33n7o19p3s -> co2 + CoA + 3-oxo-hexacosenoyl coenzyme a  (cytosol)
   Genes: Elovl5 or Elovl1 or Elovl4 or Elovl3 or Elovl7 or LOC100763438 or Elovl2

683. Very-Long-Chain 3-Oxoacyl Coenzyme A Reductase
   H+ + NADPH + 3-oxo-hexacosenoyl coenzyme a -> NADP+ + 3(s)-hydroxy-hexacosenoyl coenzyme a  (cytosol)
   Genes: Hsd17b12

684. Very-Long-Chain (3R)-3-Hydroxyacyl Coenzyme A Dehydratase
   3(s)-hydroxy-hexacosenoyl coenzyme a -> h2o + trans,cis-2,17-hexacosadienoyl coenzyme a  (cytosol)
   Genes: Hacd3 or Higd2a or Hacd1 or Hacd4 or Hacd2

685. Very-Long-Chain Enoyl Coenzyme A Reductase
   H+ + NADPH + trans,cis-2,17-hexacosadienoyl coenzyme a -> NADP+ + 17z-hexacosenoyl coenzyme a  (cytosol)
   Genes: Tecr or Tecrl

686. Long-Chain-Fatty-Acid Coenzyme A Ligase
   atp c10h12n5o13p3 + CoA + 17z-hexacosenoic acid <-> amp c10h12n5o7p + diphosphate + 17z-hexacosenoyl coenzyme a  (cytosol)
   Genes: Acsl4 or Acsbg1 or Acsl3 or Acsbg2 or Slc27a2 or Acsl1 or Acsl6 or Acsl5

687. Palmitoyl Coenzyme A Hydrolase
   h2o + 17z-hexacosenoyl coenzyme a -> H+ + CoA + 17z-hexacosenoic acid  (cytosol)
   Genes: LOC100753222 or LOC100753824 or Acot7 or Baat or LOC100756541 or Them5 or Them4 or LOC100772859 or LOC100773433 or LOC118238884

688. acyl-coenzyme A thioesterase (n-C24:1CoA)
   h2o + nervonyl coenzyme a -> H+ + CoA + nervonic acid  (cytosol)
   Genes: Acot7 or Acot11 or Acot13 or LOC100773433

689. fatty-acid--CoA ligase
   atp c10h12n5o13p3 + CoA + nervonic acid -> amp c10h12n5o7p + diphosphate + nervonyl coenzyme a  (cytosol)
   Genes: Slc27a1 or Slc27a2 or Slc27a3 or Slc27a4 or Slc27a5 or Slc27a6

690. acyl-coenzyme A thioesterase (n-C22:1CoA)
   h2o + Docosenoyl-CoA <-> H+ + CoA + 13z)-13-docosenoic acid  (cytosol)
   Genes: Acot7 or Acot11 or Acot13 or LOC100773433

691. fatty-acid--CoA ligase (n-C22:1)
   atp c10h12n5o13p3 + CoA + 13z)-13-docosenoic acid -> amp c10h12n5o7p + diphosphate + Docosenoyl-CoA  (cytosol)
   Genes: Acsl4 or Acsbg1 or Acsl3 or Acsbg2 or Slc27a2 or Acsl1 or Acsl6 or Acsl5

692. RE3238
   h2o + 11-cis-eicosenoyl-coa <-> H+ + CoA + 11-cis-eicosenoate  (cytosol)

693. Stearoyl Coenzyme A 9-Desaturase
   H+ + o2 + NADPH + palmitoyl-coa (n-c16:0coa) -> 2 h2o + NADP+ + 7z-hexadecenoyl coenzyme a  (cytosol)
   Genes: LOC100750890 or Scd5

694. Long-Chain-Fatty-Acid Coenzyme A Ligase
   atp c10h12n5o13p3 + CoA + 7z-hexadecenoic acid <-> amp c10h12n5o7p + diphosphate + 7z-hexadecenoyl coenzyme a  (cytosol)
   Genes: Acsl4 or Acsbg1 or Acsl3 or Acsbg2 or Slc27a2 or Acsl1 or Acsl6 or Acsl5

695. Palmitoyl Coenzyme A Hydrolase
   h2o + 7z-hexadecenoyl coenzyme a -> H+ + CoA + 7z-hexadecenoic acid  (cytosol)
   Genes: LOC100753222 or LOC100753824 or Acot7 or Baat or LOC100756541 or Them5 or Them4 or LOC100772859 or LOC100773433 or LOC118238884

696. acyl-CoA thioesterase (C14:0)
   h2o + tetradecanoyl-coa (n-c14:0coa) -> H+ + CoA + tetradecanoate (n-c14:0)  (cytosol)
   Genes: Acot7 or Acot11 or Acot13 or LOC100773433

697. fatty-acid--CoA ligase (tetradecanoate)
   atp c10h12n5o13p3 + CoA + tetradecanoate (n-c14:0) -> amp c10h12n5o7p + diphosphate + tetradecanoyl-coa (n-c14:0coa)  (cytosol)
   Genes: Acsl3

698. Stearoyl Coenzyme A 9-Desaturase
   H+ + o2 + NADPH + tetradecanoyl-coa (n-c14:0coa) -> 2 h2o + NADP+ + 9e-tetradecenoyl coenzyme a  (cytosol)
   Genes: LOC100750890 or Scd5

699. Long-Chain-Fatty-Acid Coenzyme A Ligase
   atp c10h12n5o13p3 + CoA + 9e-tetradecenoic acid (n-c14:1) <-> amp c10h12n5o7p + diphosphate + 9e-tetradecenoyl coenzyme a  (cytosol)
   Genes: Acsl4 or Acsbg1 or Acsl3 or Acsbg2 or Slc27a2 or Acsl1 or Acsl6 or Acsl5

700. Palmitoyl Coenzyme A Hydrolase
   h2o + 9e-tetradecenoyl coenzyme a -> H+ + CoA + 9e-tetradecenoic acid (n-c14:1)  (cytosol)
   Genes: LOC100753222 or LOC100753824 or Acot7 or Baat or LOC100756541 or Them5 or Them4 or LOC100772859 or LOC100773433 or LOC118238884

701. Stearoyl Coenzyme A 9-Desaturase
   H+ + o2 + NADPH + tetradecanoyl-coa (n-c14:0coa) -> 2 h2o + NADP+ + cis-7-tetradecenoyl-CoA  (cytosol)
   Genes: LOC100750890 or Scd5

702. Long-Chain-Fatty-Acid Coenzyme A Ligase
   atp c10h12n5o13p3 + CoA + 7z-tetradecenoic acid <-> amp c10h12n5o7p + diphosphate + cis-7-tetradecenoyl-CoA  (cytosol)
   Genes: Acsl4 or Acsbg1 or Acsl3 or Acsbg2 or Slc27a2 or Acsl1 or Acsl6 or Acsl5

703. Palmitoyl Coenzyme A Hydrolase
   h2o + cis-7-tetradecenoyl-CoA -> H+ + CoA + 7z-tetradecenoic acid  (cytosol)
   Genes: LOC100763447 or LOC100753824 or Acot7 or Baat or LOC100756541 or Them5 or Them4 or LOC100772859 or LOC100773433 or LOC118238884

704. Stearoyl Coenzyme A 9-Desaturase
   H+ + o2 + NADPH + tetradecanoyl-coa (n-c14:0coa) -> 2 h2o + NADP+ + (5Z)-tetradecenoyl-CoA(4-)  (cytosol)
   Genes: LOC100750890 or Scd5

705. Long-Chain-Fatty-Acid Coenzyme A Ligase
   atp c10h12n5o13p3 + CoA + 5z-tetradecenoic acid <-> amp c10h12n5o7p + diphosphate + (5Z)-tetradecenoyl-CoA(4-)  (cytosol)
   Genes: Acsl4 or Acsbg1 or Acsl3 or Acsbg2 or Slc27a2 or Acsl1 or Acsl6 or Acsl5

706. Palmitoyl Coenzyme A Hydrolase
   h2o + (5Z)-tetradecenoyl-CoA(4-) -> H+ + CoA + 5z-tetradecenoic acid  (cytosol)
   Genes: LOC100753222 or LOC100753824 or Acot7 or Baat or LOC100756541 or Them5 or Them4 or LOC100772859 or LOC100773433 or LOC118238884

707. Long-Chain-Fatty-Acid Coenzyme A Ligase
   atp c10h12n5o13p3 + CoA + tridecanoic acid <-> amp c10h12n5o7p + diphosphate + tridecanoyl coenzyme a  (cytosol)
   Genes: Acsl4 or Acsbg1 or Acsl3 or Acsbg2 or Slc27a2 or Acsl1 or Acsl6 or Acsl5

708. Palmitoyl Coenzyme A Hydrolase
   h2o + tridecanoyl coenzyme a -> H+ + CoA + tridecanoic acid  (cytosol)
   Genes: LOC100753222 or LOC100753824 or Acot7 or Baat or LOC100756541 or Them5 or Them4 or LOC100772859 or LOC100773433 or LOC118238884

709. Fatty-Acyl Coenzyme A Synthase (N-C14:0CoA), EC 2.3.1.86
   3 H+ + 2 NADPH + malonyl coa c24h33n7o19p3s + dodecanoyl-coa (n-c12:0coa) -> h2o + co2 + 2 NADP+ + CoA + tetradecanoyl-coa (n-c14:0coa)  (cytosol)
   Genes: Fasn or ((Fasn and LOC100763438) and Elovl5 and Elovl2)

710. acyl-CoA thioesterase (C12:0)
   h2o + dodecanoyl-coa (n-c12:0coa) -> H+ + CoA + dodecanoate (n-c12:0)  (cytosol)
   Genes: Acot7 or Acot11 or Acot13 or LOC100773433

711. fatty-acid biosynthesis (n-C14:0ACP)
   3 H+ + 2 NADPH + dodecanoyl-acp (n-c12:0acp) + malonyl coa c24h33n7o19p3s -> h2o + co2 + 2 NADP+ + CoA + myristoyl-acp (n-c14:0acp)  (cytosol)
   Genes: Fasn

712. fatty-acyl-ACP hydrolase
   h2o + myristoyl-acp (n-c14:0acp) -> H+ + tetradecanoate (n-c14:0) + acyl carrier protein  (cytosol)
   Genes: Fasn or Olah

713. fatty-acid biosynthesis (n-C16:0ACP)
   3 H+ + 2 NADPH + myristoyl-acp (n-c14:0acp) + malonyl coa c24h33n7o19p3s -> h2o + co2 + 2 NADP+ + CoA + palmitoyl-acp (n-c16:0acp)  (cytosol)
   Genes: Fasn

714. fatty-acyl-ACP hydrolase
   h2o + palmitoyl-acp (n-c16:0acp) -> H+ + hexadecanoate (n-c16:0) + acyl carrier protein  (cytosol)
   Genes: Fasn or Olah

715. fatty-acid biosynthesis (n-C18:0ACP)
   3 H+ + 2 NADPH + palmitoyl-acp (n-c16:0acp) + malonyl coa c24h33n7o19p3s -> h2o + co2 + 2 NADP+ + CoA + octadecanoyl-acp (n-c18:0acp)  (cytosol)
   Genes: Fasn

716. Oleoyl-Acp Hydrolase
   h2o + octadecanoyl-acp (n-c18:0acp) -> H+ + octadecanoate (n-c18:0) + acyl carrier protein  (cytosol)
   Genes: Fasn

717. Hexadecanoyl-[Acyl-Carrier Protein:Malonyl Coenzyme A C-Acyltransferase (Decarboxylating, Oxoacyl- And Enoyl-Reducing And Thioester-Hydrolysing) Fatty Acid Biosynthesis
   NADP+ + palmitoyl-acp (n-c16:0acp) -> H+ + NADPH + trans-hexadec-2-enoyl-[acyl-carrier protein]  (cytosol)
   Genes: Fasn

718. 3-Oxoacyl-Acp Synthase, Mitochondrial Polyunsaturated Fatty Acid Biosynthesis
   H+ + malonyl-[acyl-carrier protein] + palmitoyl-acp (n-c16:0acp) -> co2 + acyl carrier protein + 3-oxooctadecanoyl-[acyl-carrier protein]  (cytosol)
   Genes: Fasn

719. Fatty Acid Synthase Polyunsaturated Fatty Acid Biosynthesis
   H+ + NADPH + 3-oxooctadecanoyl-[acyl-carrier protein] -> NADP+ + (r)-3-hydroxyoctadecanoyl-[acyl-carrier protein]  (cytosol)
   Genes: Fasn

720. 3-hydroxyacyl-[acyl-carrier-protein] dehydratase
   (r)-3-hydroxyoctadecanoyl-[acyl-carrier protein] -> h2o + trans-octadec-2-enoyl-[acyl-carrier protein]  (cytosol)
   Genes: Fasn

721. Fatty Acid Synthase Polyunsaturated Fatty Acid Biosynthesis
   H+ + NADPH + trans-octadec-2-enoyl-[acyl-carrier protein] -> NADP+ + octadecanoyl-acp (n-c18:0acp)  (cytosol)
   Genes: Fasn

722. Tetradecanoyl-[Acyl-Carrier Protein]:Malonyl Coenzyme A C-Acyltransferase (Decarboxylating, Oxoacyl- And Enoyl-Reducing And Thioester-Hydrolysing) Fatty Acid Biosynthesis
   NADP+ + myristoyl-acp (n-c14:0acp) -> H+ + NADPH + trans-tetradec-2-enoyl-[acyl-carrier protein]  (cytosol)
   Genes: Fasn

723. Dodecanoyl-[Acyl-Carrier Protein]: Malonyl Coenzyme A C-Acyltransferase (Decarboxylating, Oxoacyl- And Enoyl-Reducing And Thioester-Hydrolysing) Fatty Acid Biosynthesis
   NADP+ + dodecanoyl-acp (n-c12:0acp) -> H+ + NADPH + trans-dodec-2-enoyl-[acyl-carrier protein]  (cytosol)
   Genes: Fasn

724. Decanoyl-[Acyl-Carrier Protein]:Malonyl Coenzyme A C-Acyltransferase (Decarboxylating, Oxoacyl- And Enoyl-Reducing And Thioester-Hydrolysing) Fatty Acid Biosynthesis
   NADP+ + decanoyl-acp -> H+ + NADPH + trans-dec-2-enoyl-[acyl-carrier protein]  (cytosol)
   Genes: Fasn

725. (3R)-3-Hydroxydecanoyl-[Acyl-Carrier-Protein]:NADP+ Oxidoreductase Fatty Acid Biosynthesis
   NADP+ + (r)-3-hydroxydecanoyl-[acyl-carrier protein] -> H+ + NADPH + 3-oxodecanoyl-[acyl-carrier protein]  (cytosol)
   Genes: Fasn

726. 3-oxoacyl-[acyl-carrier-protein] synthase (n-C6:0), EC 2.3.1.86
   H+ + malonyl-[acyl-carrier protein] + butyryl-acp (n-c4:0acp) -> co2 + acyl carrier protein + 3-oxohexanoyl-[acyl-carrier protein]  (cytosol)
   Genes: Fasn

727. 3-oxoacyl-[acyl-carrier-protein] reductase (n-C6:0), EC 1.1.1.100, 2.3.1.-, 2.3.1.85
   H+ + NADPH + 3-oxohexanoyl-[acyl-carrier protein] -> NADP+ + (r)-3-hydroxyhexanoyl-[acyl-carrier protein]  (cytosol)
   Genes: Fasn

728. (3R)-3-Hydroxybutanoyl-[Acyl-Carrier-Protein] Hydro-Lyase Fatty Acid Biosynthesis, EC 2.3.1.-, 2.3.1.85, 2.3.1.86
   (r)-3-hydroxyhexanoyl-[acyl-carrier protein] -> h2o + trans-hex-2-enoyl-[acyl-carrier protein]  (cytosol)
   Genes: Fasn

729. enoyl-[acyl-carrier-protein] reductase (NADPH) (n-C6:0), EC 2.3.1.86
   H+ + NADPH + trans-hex-2-enoyl-[acyl-carrier protein] -> NADP+ + hexanoyl-acp (n-c6:0acp)  (cytosol)
   Genes: Fasn

730. 3-oxoacyl-[acyl-carrier-protein] synthase (n-C8:0), EC 2.3.1.86
   H+ + malonyl-[acyl-carrier protein] + hexanoyl-acp (n-c6:0acp) -> co2 + acyl carrier protein + 3-oxooctanoyl-[acyl-carrier protein]  (cytosol)
   Genes: Fasn

731. 3-oxoacyl-[acyl-carrier-protein] reductase (n-C8:0), EC 1.1.1.100, 2.3.1.-, 2.3.1.85
   H+ + NADPH + 3-oxooctanoyl-[acyl-carrier protein] -> NADP+ + (r)-3-hydroxyoctanoyl-[acyl-carrier protein]  (cytosol)
   Genes: Fasn

732. 3-hydroxyacyl-[acyl-carrier-protein] dehydratase (n-C8:0), EC 2.3.1.-, 2.3.1.85, 2.3.1.86
   (r)-3-hydroxyoctanoyl-[acyl-carrier protein] -> h2o + trans-Oct-2-enoyl-[acyl-carrier protein]  (cytosol)
   Genes: Fasn

733. enoyl-[acyl-carrier-protein] reductase (NADPH) (n-C8:0), EC 2.3.1.86
   H+ + NADPH + trans-Oct-2-enoyl-[acyl-carrier protein] -> NADP+ + octanoyl-acp  (cytosol)
   Genes: Fasn

734. Octanoyl-[Acyl-Carrier Protein]:Malonyl Coenzyme A C-Acyltransferase (Decarboxylating, Oxoacyl- And Enoyl-Reducing And Thioester-Hydrolysing) Fatty Acid Biosynthesis
   NADP+ + octanoyl-acp -> H+ + NADPH + trans-Oct-2-enoyl-[acyl-carrier protein]  (cytosol)
   Genes: Fasn